One subsystem of bin_58_operams (gzampieri/coco_paper), a genome-scale metabolic model of an organism or community that the file does not name: 17 reactions and 12 genes.
The model file names no subsystems; reactions are grouped by the subsystem or pathway that their identifiers have in BiGG, VMH, KEGG or MetaCyc, so a group may be only a fragment of its pathway.

1. Adenosylmethionine decarboxylase, EC 4.1.1.50
   S-Adenosyl-L-methionine + H+ -> S-Adenosylmethioninamine + CO2  (cytosol)
   Genes: bin_58_operams__8_21

2. Spermidine synthase, EC 2.5.1.16
   S-Adenosylmethioninamine + Putrescine -> 5-Methylthioadenosine + H+ + Spermidine  (cytosol)
   Genes: bin_58_operams__15_40 or bin_58_operams__2_29

3. 5  methylthioadenosine phosphorylase, EC 2.4.2.28
   5-Methylthioadenosine + Phosphate -> Adenine + 5-Methylthio-5-deoxy-D-ribose 1-phosphate  (cytosol)
   Genes: bin_58_operams__18_30

4. 5-methylthioribose-1-phosphate isomerase, EC 5.3.1.23
   5-Methylthio-5-deoxy-D-ribose 1-phosphate <-> 5-Methylthio-5-deoxy-D-ribulose 1-phosphate  (cytosol)
   Genes: bin_58_operams__18_29

5. 5-Methylthio-5-deoxy-D-ribulose 1-phosphate dehydratase, EC 4.2.1.109
   5-Methylthio-5-deoxy-D-ribulose 1-phosphate -> H2O + 2,3-diketo-5-methylthio-1-phosphopentane  (cytosol)

6. 2 3 diketo 5 methylthio 1 phosphopentane degradation reaction
   3 H2O + 2,3-diketo-5-methylthio-1-phosphopentane -> Formate + 6 H+ + Phosphate + 2-keto-4-methylthiobutyrate  (cytosol)

7. 2-keto-4-methylthiobutyrate transamination, EC 2.6.1.5, 2.6.1.57
   L-Glutamate + 2-keto-4-methylthiobutyrate -> 2-Oxoglutarate + L-Methionine  (cytosol)
   Genes: bin_58_operams__33_23

8. Ornithine transaminase, EC 2.6.1.13
   2-Oxoglutarate + Ornithine -> L-Glutamate + L-Glutamate 5-semialdehyde  (cytosol)
   Genes: bin_58_operams__4_54

9. L-glutamate 5-semialdehyde dehydratase (spontaneous)
   L-Glutamate 5-semialdehyde -> 1-Pyrroline-5-carboxylate + H+ + H2O  (cytosol)
   Genes: none (spontaneous)

10. 1-pyrroline-5-carboxylate dehydrogenase, EC 1.5.1.12
   1-Pyrroline-5-carboxylate + 2 H2O + NAD+ -> L-Glutamate + H+ + NADH  (cytosol)
   Genes: bin_58_operams__31_28

11. Glutamate 5-kinase, EC 2.7.2.11
   ATP + L-Glutamate -> ADP + L-Glutamate 5-phosphate  (cytosol)
   Genes: bin_58_operams__59_3

12. Glutamate-5-semialdehyde dehydrogenase, EC 1.2.1.41
   L-Glutamate 5-phosphate + H+ + NADPH -> L-Glutamate 5-semialdehyde + NADP+ + Phosphate  (cytosol)
   Genes: bin_58_operams__59_4

13. Glutamate 5 semialdehyde dehydrogenase, EC 1.2.1.41
   L-Glutamate 5-phosphate + H+ + NADH -> L-Glutamate 5-semialdehyde + NAD+ + Phosphate  (cytosol)
   Genes: bin_58_operams__59_4

14. Putrescine Transaminase, EC 2.6.1.82
   2-Oxoglutarate + Putrescine -> 4-Aminobutanal + L-Glutamate  (cytosol)
   Genes: bin_58_operams__4_54

15. Arginine decarboxylase, EC 4.1.1.19
   L-Arginine + H+ -> Agmatine + CO2  (cytosol)
   Genes: bin_58_operams__29_6

16. Agmatinase, EC 3.5.3.11
   Agmatine + H2O -> Putrescine + Urea  (cytosol)
   Genes: bin_58_operams__15_41

17. Ornithine Decarboxylase, EC 4.1.1.17
   H+ + Ornithine -> CO2 + Putrescine  (cytosol)
   Genes: bin_58_operams__29_6

Genes: bin_58_operams__8_21, bin_58_operams__15_41, bin_58_operams__29_6, bin_58_operams__59_4, bin_58_operams__59_3, bin_58_operams__18_30, bin_58_operams__18_29, bin_58_operams__4_54, bin_58_operams__31_28, bin_58_operams__15_40, bin_58_operams__2_29, bin_58_operams__33_23

Subsystem: Arginine and proline metabolism